One subsystem of 821.4637 (emmamglass/ProbioticsAndWomensHealth), a genome-scale metabolic model of Phocaeicola vulgatus: 3 reactions and 4 genes.
The model file names no subsystems; reactions are grouped by the subsystem or pathway that their identifiers have in BiGG, VMH, KEGG or MetaCyc, so a group may be only a fragment of its pathway.
Gene identifiers with a prefix, such as bvu:BVU_3895, appear to be sequence matches in KEGG and can belong to other species.

- L-Aspartate + H+ => beta-Alanine + CO2 in the cytosol. L-Aspartate 1-Carboxy-Lyase (Beta-Alanine-Forming) (EC 4.1.1.11, 4.1.1.15), encoded by bvu:BVU_3895 or bvu:BVU_2899.
- beta-Alanine + Pantoate + ATP => PPi + AMP + 2 H+ + PAN in the cytosol. Pantoate:Beta-Alanine Ligase (Amp-Forming) (EC 6.3.2.1), encoded by bvu:BVU_2898.
- Acrylyl-CoA + FADH2 => FAD + Propionyl-CoA in the cytosol. Propanoyl-Coa:(Acceptor) 2,3-Oxidoreductase (EC 1.3.99.3), encoded by laj:A0128_11770.

Subsystem: beta-Alanine metabolism